Pyruvate metabolism in Turicibacter sanguinis
Subsystem of 154288.73 (emmamglass/ProbioticsAndWomensHealth), a genome-scale metabolic model of Turicibacter sanguinis. It holds 8 reactions and 16 genes.
The model file names no subsystems; reactions are grouped by the subsystem or pathway that their identifiers have in BiGG, VMH, KEGG or MetaCyc, so a group may be only a fragment of its pathway.
The model names genes by KEGG entries, such as roc:HF520_14930. These are probably homologs, not this organism's own genes.

reaction | equation | compartment | EC | gene rule | PMID
Glyoxalase Ii | (R)-S-Lactoylglutathione + H2O <-> D-Lactate + GSH + H+ | cytosol | 3.1.2.6 | roc:HF520_14930 or tsg:HLK68_10555 or mvc:MSVAZ_1135 or haxi:HAALTHF_35130n or hda:BB347_07730 or plen:EIM92_12925 or fma:FMG_0808 or btur:DB313_03600 | -
(R)-S-Lactoylglutathione methylglyoxal-lyase (isomerizing) | (R)-S-Lactoylglutathione <-> GSH + 2-Oxopropanal | cytosol | 4.4.1.5 | tsg:HLK68_07405 or tsg:HLK68_11280 or tsg:HLK68_08250 | -
D-Lactate Dehydrogenase | NAD + D-Lactate <-> NADH + Pyruvate + H+ | cytosol | 1.1.1.28 | tsg:HLK68_12470 | -
'malic' enzyme | NAD + L-Malate <-> NADH + CO2 + Pyruvate | cytosol | 1.1.1.38, 1.1.1.39 | tsg:HLK68_03640 | -
Pyruvate Formate Lyase | CoA + Pyruvate <-> Acetyl-CoA + Formate | cytosol | 2.3.1.54 | tsg:HLK68_04435 | -
Acetyl Adenylate:Coa Acetyltransferase | CoA + Acetyl adenylate <-> AMP + Acetyl-CoA + H+ | cytosol | 6.2.1.1 | mhd:Marky_1817 | -
NTP:pyruvate O2-phosphotransferase | NTP + Pyruvate <-> NDP + Phosphoenolpyruvate + H+ | cytosol | 2.7.1.40 | tsg:HLK68_01135 | -
ATP:acetate adenylyltransferase | ATP + Acetate -> Acetyl adenylate + PPi | cytosol | 6.2.1.1 | mhd:Marky_1817 | -